One subsystem of Path2Models BMID000000141486, a genome-scale metabolic model of Methanothermobacter marburgensis (strain DSM 2133 / 14651 / NBRC 100331 / OCM 82 / Marburg): 1 reaction and 5 genes.
The model assigns no subsystems; reactions are grouped by the KEGG pathway of their KEGG reaction, so a group may be only a fragment of its pathway. Arrows are two-way because the pipeline did not curate directions.

1. R08034, EC 1.12.7.2, 1.12.99.6, 1.2.7.1, 1.2.7.4, 1.2.99.2, 2.1.1.245
   2,4-Diamino-6-nitrotoluene ⇌ 2,4-Diamino-6-hydroxylaminotoluene  (intracellular)
   Genes: porB or porA or porD or porC or MTBMA_RS01540

Subsystem: Nitrotoluene degradation